M_xanthus_V4_efflux_P_B_subtilis (BondonMickael/M_xanthus-E_coli-Predation): Ubiquinone and other terpenoid-quinone biosynthesis
Organism: an organism or community that the file does not name
15 reactions and 22 genes.
The model file names no subsystems; reactions are grouped by the subsystem or pathway that their identifiers have in BiGG, VMH, KEGG or MetaCyc, so a group may be only a fragment of its pathway.

1. rxn03397_c, EC 2.1.1.201
   2-Octaprenyl-6-methoxy-1,4-benzoquinone + S-Adenosyl-L-methionine → 2-Octaprenyl-3-methyl-6-methoxy-1,4-benzoquinone + S-Adenosyl-homocysteine + H+  (cytosol)
   Genes: MXAN_3525

2. 2-Octaprenyl-3-methyl-6-methoxy-1,4-benzoquinone ,NADPH2:oxygen oxidoreductase, EC 1.14.13.-
   2-Octaprenyl-3-methyl-6-methoxy-1,4-benzoquinone + H+ + NADPH + O2 → 2-Octaprenyl-3-methyl-5-hydroxy-6-methoxy-1,4-benzoquinone + H2O + NADP  (cytosol)

3. 3-demethylubiquinone-9 3-o-methyltransferase, EC 2.1.1.64
   2-Octaprenyl-3-methyl-5-hydroxy-6-methoxy-1,4-benzoquinone + S-Adenosyl-L-methionine → S-Adenosyl-homocysteine + H+ + Ubiquinone-8  (cytosol)

4. L-Tyrosine:2-oxoglutarate aminotransferase, EC 2.6.1.5, 2.6.1.1, 2.6.1.57, 2.6.1.9
   2-Oxoglutarate + L-Tyrosine ⇌ p-hydroxyphenylpyruvate + L-Glutamate  (cytosol)
   Genes: (MXAN_3386 and MXAN_1407 and MXAN_1123 and MXAN_1746 and MXAN_0556 and MXAN_1600 and MXAN_0531 and MXAN_3751) or (MXAN_4038 and MXAN_4228)

5. 4-Hydroxyphenylpyruvate:oxygen oxidoreductase (hydroxylating,decarboxylating) [c], EC 1.13.11.27
   p-hydroxyphenylpyruvate + O2 → CO2 + Homogentisate  (cytosol)
   Genes: MXAN_2786

6. O-Succinylbenzoate:CoA ligase (AMP-forming), EC 6.2.1.26
   ATP + CoA + Succinylbenzoate → AMP + PPi + Succinylbenzoyl-CoA  (cytosol)
   Genes: MXAN_3532

7. 4-(2-carboxyphenyl)-4-oxobutanoyl-CoA dehydratase (cyclizing) [c], EC 4.1.3.36
   H+ + Succinylbenzoyl-CoA → 1,4-Dihydroxy-2-naphthoyl-CoA + H2O  (cytosol)
   Genes: MXAN_3154

8. 1,4-dihydroxy-2-naphthoyl-CoA hydrolase [c], EC 3.1.2.28
   1,4-Dihydroxy-2-naphthoyl-CoA + H2O → CoA + 1-4-Dihydroxy-2-naphthoate + H+  (cytosol)
   Genes: MXAN_4991 and MXAN_6806 and MXAN_7496

9. Chorismate hydroxymutase, EC 5.4.4.2, 5.4.99.6
   Chorismate ⇌ Isochorismate  (cytosol)
   Genes: MXAN_3527 or MXAN_3646 or (MXAN_3527 and MXAN_3646)

10. 2-succinyl-5-enolpyruvyl-6-hydroxy-3-cyclohexene-1-carboxylate synthase [c], EC 2.2.1.9
   2-Oxoglutarate + H+ + Isochorismate → 2-Succinyl-5-enolpyruvyl-6-hydroxy-3-cyclohexene-1-carboxylate + CO2  (cytosol)
   Genes: MXAN_3528

11. 2-succinyl-6-hydroxy-2,4-cyclohexadiene-1-carboxylate synthase, EC 4.2.99.20
   2-Succinyl-5-enolpyruvyl-6-hydroxy-3-cyclohexene-1-carboxylate → SHCHC + Pyruvate  (cytosol)
   Genes: MXAN_3529

12. (1R,6R)-6-hydroxy-2-succinylcyclohexa-2,4-diene-1-carboxylate hydrolyase (2-succinylbenzoate-forming) [c], EC 4.2.1.113
   H2O + Succinylbenzoate ⇌ SHCHC  (cytosol)
   Genes: MXAN_3531

13. all-trans-octaprenyl-diphosphate:4-hydroxybenzoate 3-octaprenyltransferase, EC 2.5.1.-, 2.5.1.39
   4-Hydroxybenzoate + Farnesylfarnesylgeraniol → 3-Octaprenyl-4-hydroxybenzoate + H+ + PPi  (cytosol)

14. 3-octaprenyl-4-hydroxybenzoate carboxy-lyase, EC 4.1.1.-
   3-Octaprenyl-4-hydroxybenzoate + H+ → 2-Octaprenylphenol + CO2  (cytosol)

15. S-adenosyl-L-methionine:3-(all-trans-octaprenyl)benzene-1,2-diol 2-O-methyltransferase, EC 2.1.1.222
   2-Octaprenyl-6-hydroxyphenol + S-Adenosyl-L-methionine → 2-Octaprenyl-6-methoxyphenol + S-Adenosyl-homocysteine + H+  (cytosol)